One subsystem of RA7 (SystemsBioinformatics/pub-data), a genome-scale metabolic model of Pseudomonas putida KT2440: 8 reactions and 13 genes.

reaction | equation | compartment | EC | gene rule | PMID
5-formyltetrahydrofolate cycloligase;methenyltetrahydrofolate synthetase;5,10-methenyltetrahydrofolate synthetase;5-formyltetrahydrofolate cyclo-ligase | ATP + N5-Formyl-THF-Glu-N => 5-10-METHENYL-THF-GLU-N + ADP + phosphate | system | 6.3.3.2 | PP_5203 | -
5,10-methylenetetrahydrofolate:NADP+ oxidoreductase;methylenetetrahydrofolate dehydrogenase;NADP-dependent methylenetetrahydrofolate dehydrogenase;NADP-dependent methylene tetrahydrofolate dehydrogenase;NADP+-dependent methylenetetrahydrofolate dehydrogenase | (-)CH2H4folate + NADP+ <=> 5-10-METHENYL-THF-GLU-N + NADPH | system | 1.5.1.5 | PP_1945 or PP_2265 | -
5,10-methenyl-tetrahydropteroyl-[gamma-Glu] 5-hydrolase (decyclizing);methenyl tetrahydrofolate cyclohydrolase;5,10-methenyltetrahydrofolate 5-hydrolase (decyclizing);methenyltetrahydrofolate cyclohydrolase | 5-10-METHENYL-THF-GLU-N + H2O <=> FORMYL-THF-GLU-N + H+ | system | 3.5.4.9 | PP_1945 or PP_2265 | -
formyltetrahydrofolate deformylase;10-formyltetrahydrofolate hydrolase | FORMYL-THF-GLU-N + H2O => formate + H+ + H4PteGlun | system | 3.5.1.10 | PP_0327 or PP_1367 or PP_1943 | -
5,10-methylenetetrahydrofolate:glycine hydroxymethyltransferase;serine hydroxymethyltransferase | L-serine + H4PteGlun <=> glycine + (-)CH2H4folate + H2O | system | 2.1.2.1 | PP_0322 or PP_0671 | -
glycine cleavage complex;glycine decarboxylase;gcv system | glycine + NAD+ + H4PteGlun <=> ammonium + CO2 + (-)CH2H4folate + NADH | system | - | PP_0988 or PP_5192 or PP_5194 | -
5,10-methylenetetrahydrofolate reductase;methylene tetrahydrofolate reductase | (-)CH2H4folate + NADH + H+ => 5-METHYL-THF-GLU-N + NAD+ | system | 1.5.1.20 | PP_4977 | -
methionine synthase;cob(I)alamin-dependent methionine synthase | 5-METHYL-THF-GLU-N + L-homocysteine => L-methionine + H4PteGlun | system | 2.1.1.13 | PP_2375 | -

Subsystem: folate transformations I